One subsystem of phaeogem Phytophthora infestans, a genome-scale metabolic model of Phytophthora infestans: 7 reactions and 47 genes.

- CDP + a reduced thioredoxin => dCDP + an oxidized thioredoxin + H2O in the cytosol. CDPREDUCT-RXN, encoded by (PITG_05998T0) or (PITG_03347T0 and PITG_15659T0) or (PITG_02087T0) or (PITG_07545T0) or (PITG_20061T0).
- ATP + dCDP => ADP + dCTP in the cytosol. ATP:nucleoside-diphosphate phosphatransferase, encoded by (PITG_09092T0) or (PITG_20285T0) or (PITG_08761T0) or (PITG_10077T0) or (PITG_09596T0) or (PITG_05998T0) or (PITG_03634T0) or (PITG_00765T0) or (PITG_02221T0) or (PITG_02107T0) or (PITG_14048T0 and PITG_01992T0 and PITG_11555T0) or (PITG_20115T0) or (PITG_05714T0 and PITG_12272T0 and PITG_18386T0 and PITG_20115T0 and PITG_18373T0 and PITG_05709T0) or (PITG_03296T0).
- ATP + dTMP => ADP + dTDP in the cytosol. ATP:dTMP phosphotransferase, encoded by PITG_02221T0.
- ATP + dTDP => dTTP + ADP in the cytosol. ATP:nucleoside-diphosphate phosphatransferase, encoded by (PITG_08761T0) or (PITG_09596T0) or (PITG_09092T0) or (PITG_20285T0) or (PITG_05998T0) or (PITG_14048T0 and PITG_01992T0 and PITG_11555T0) or (PITG_03634T0) or (PITG_05714T0 and PITG_12272T0 and PITG_18386T0 and PITG_20115T0 and PITG_18373T0 and PITG_05709T0) or (PITG_10077T0) or (PITG_20115T0) or (PITG_00765T0) or (PITG_02221T0) or (PITG_02107T0) or (PITG_03296T0).
- UDP + a reduced thioredoxin => dUDP + an oxidized thioredoxin + H2O in the cytosol. UDPREDUCT-RXN, encoded by (PITG_03347T0 and PITG_15659T0) or (PITG_05998T0) or (PITG_02087T0) or (PITG_07545T0) or (PITG_20061T0).
- dUDP + ATP => ADP + dUTP in the cytosol. ATP:nucleoside-diphosphate phosphatransferase, encoded by (PITG_03634T0) or (PITG_09092T0) or (PITG_08761T0) or (PITG_05998T0) or (PITG_09596T0) or (PITG_10077T0) or (PITG_20285T0) or (PITG_02221T0) or (PITG_00765T0) or (PITG_02107T0) or (PITG_14048T0 and PITG_01992T0 and PITG_11555T0) or (PITG_05714T0 and PITG_12272T0 and PITG_18386T0 and PITG_20115T0 and PITG_18373T0 and PITG_05709T0) or (PITG_20115T0) or (PITG_03296T0).
- dUTP + H2O => H+ + dUMP + diphosphate in the cytosol. nucleotide diphosphatase, encoded by (PITG_14174T0) or (PITG_03601T0) or (PITG_04647T0) or (PITG_01762T0) or (PITG_19405T0) or (PITG_17289T0) or (PITG_13412T0) or (PITG_01329T0) or (PITG_01336T0) or (PITG_04885T0) or (PITG_01508T0) or (PITG_04448T0) or (PITG_02643T0) or (PITG_07884T0) or (PITG_10010T0) or (PITG_15728T0) or (PITG_15679T0) or (PITG_06308T0) or (PITG_06535T0) or (PITG_15732T0) or (PITG_17872T0) or (PITG_05846T0).

Genes: PITG_05998T0, PITG_03347T0, PITG_15659T0, PITG_02087T0, PITG_07545T0, PITG_20061T0, PITG_09092T0, PITG_20285T0, PITG_08761T0, PITG_10077T0, PITG_09596T0, PITG_03634T0, PITG_00765T0, PITG_02221T0, PITG_02107T0, PITG_14048T0, PITG_01992T0, PITG_11555T0, PITG_20115T0, PITG_05714T0, PITG_12272T0, PITG_18386T0, PITG_18373T0, PITG_05709T0, PITG_03296T0, PITG_14174T0, PITG_03601T0, PITG_04647T0, PITG_01762T0, PITG_19405T0, PITG_17289T0, PITG_13412T0, PITG_01329T0, PITG_01336T0, PITG_04885T0, PITG_01508T0, PITG_04448T0, PITG_02643T0, PITG_07884T0, PITG_10010T0, PITG_15728T0, PITG_15679T0, PITG_06308T0, PITG_06535T0, PITG_15732T0, PITG_17872T0, PITG_05846T0

Subsystem: pyrimidine deoxyribonucleotides de novo biosynthesis III